Fatty acid biosynthesis in Bifidobacterium bifidum PRL2010
Subsystem of KBase model GCF_000165905.1, a genome-scale metabolic model of Bifidobacterium bifidum PRL2010. It holds 5 reactions and 6 genes.
The model file names no subsystems; reactions are grouped by the subsystem or pathway that their identifiers have in BiGG, VMH, KEGG or MetaCyc, so a group may be only a fragment of its pathway.

1. biotin-carboxyl-carrier-protein:carbon-dioxide ligase (ADP-forming), EC 6.3.4.14
   ATP + H2CO3 + Holo-[carboxylase] ⇌ ADP + Phosphate + H+ + Carboxybiotin-carboxyl-carrier protein  (cytosol)
   Genes: BBPR_1640

2. fatty-acid--CoA ligase (hexadecenoate), peroxisomal
   ATP + CoA + hexadecenoate → PPi + AMP + Hexadecenoyl-CoA  (cytosol)
   Genes: BBPR_0826 and BBPR_1070 and BBPR_0374 and BBPR_1075 and BBPR_0297

3. Palmitate:CoA ligase (AMP-forming), EC 6.2.1.3
   ATP + CoA + Palmitate → PPi + AMP + H+ + Palmitoyl-CoA  (cytosol)
   Genes: BBPR_0826 and BBPR_1070 and BBPR_0374 and BBPR_1075 and BBPR_0297

4. FabH, EC 2.3.1.180
   CoA + CO2 + Acetoacetyl-ACP → Acetyl-CoA + Malonyl-acyl-carrierprotein-  (cytosol)

5. fatty-acyl-ACP synthase (n-C14:0ACP), mitochondrial
   H2O + 2 NADP + CO2 + Myristoyl-ACP + ACP → 2 NADPH + 2 H+ + Dodecanoyl-ACP + Malonyl-acyl-carrierprotein-  (cytosol)